Nucleotide interconversion in an organism or community that the file does not name
Subsystem of MegaModel for ASV00588;seqs=31897;samples=216 from 1 members (ModelSEED/MicrobiomeNotebooks), a genome-scale metabolic model of an organism or community that the file does not name. It holds 4 reactions and 11 genes.
The model file names no subsystems; reactions are grouped by the subsystem or pathway that their identifiers have in BiGG, VMH, KEGG or MetaCyc, so a group may be only a fragment of its pathway.

reaction | equation | compartment | EC | gene rule | PMID
ITPcytidine 5-phosphotransferase | ITP(3-) + Cytidine → IDP(3-) + CMP + proton | cytosol | 2.7.4.14 | g.1364.peg.89 or g.1364.peg.617 or g.1364.peg.2516 or g.1364.peg.436 or g.1364.peg.1574 or g.1364.peg.1849 or g.1364.peg.1741 or g.1364.peg.2488 | -
ATP:dUMP Phosphotransferase | ATP + dUMP ⇌ dUDP + ADP | cytosol | 3.2.1.18 | g.1364.peg.1670 | -
ATP:AMP Phosphotransferase Ec:2.7.4.11 | dAMP(2-) + ATP ⇌ ADP + dADP | cytosol | 2.7.4.11 | g.1364.peg.2121 | -
Guanosine Aminohydrolase | Guanosine + Water + proton ⇌ xanthosine + Ammonium | cytosol | 3.5.4.15 | g.1364.peg.2756 | -